Serinicoccus-marinus (paromita98/RECONSTRUCTION-OF-GENOME-SCALE-METABOLIC-MODEL): ethylene glycol biosynthesis (engineered)
Organism: Serinicoccus marinus
5 reactions and 4 genes.

1. Ethanol:NADP+ oxidoreductase, EC 1.1.1.2
   NADP + Ethanol <-> H+ + NADPH + Acetaldehyde  (cytosol)
   Genes: NZ_CP043808_1_991142_992146
   KEGG R00746; MetaNetX MNXR95726

2. Glycerol:NADP+ oxidoreductase, EC 1.1.1.2
   NADP + Glycerol <-> H+ + NADPH + D-Glyceraldehyde  (cytosol)
   Genes: NZ_CP043808_1_1669640_1670455 or NZ_CP043808_1_2818949_2818134 or NZ_CP043808_1_991142_992146
   KEGG R01041; MetaNetX MNXR95711

3. D-Xylonate hydro-lyase, EC 4.2.1.82
   D-Xylonate -> H2O + 2-Dehydro-3-deoxy-D-xylonate  (cytosol)
   Genes: NZ_CP043808_1_2833011_2831332
   KEGG R02429; MetaNetX MNXR107501

4. indole-3-ethanol:NADP+ oxidoreductase, EC 1.1.1.2
   NADP + Tryptophol <-> H+ + NADPH + Indoleacetaldehyde  (cytosol)
   Genes: NZ_CP043808_1_991142_992146
   KEGG R02680; MetaNetX MNXR107662

5. 6-Hydroxyhexanoate:NADP+ oxidoreductase, EC 1.1.1.2
   NADP + 6-Hydroxyhexanoate <-> H+ + NADPH + 6-Oxohexanoate  (cytosol)
   Genes: NZ_CP043808_1_991142_992146
   KEGG R05231; MetaNetX MNXR109407